A KEGG organism pathway
Organism: Allobosea sp. RAC05 (Prokaryotes > Bacteria > Alphaproteobacteria > Allobosea)
Derived from the reference map by orthology, which does not show that the pathway is active here.

[Genes]
* mutS (BSY19_514): DNA mismatch repair protein MutS [K03555]
* mutL (BSY19_1486): DNA mismatch repair MutL family protein [K03572]
* BSY19_3512: hypothetical protein [K03657; EC 5.6.2.4]
* BSY19_5291: hypothetical protein [K03657; EC 5.6.2.4]
* BSY19_4846: hypothetical protein [K01141; EC 3.1.11.1]
* BSY19_1112: hypothetical protein [K01141; EC 3.1.11.1]
* BSY19_1181: hypothetical protein [K01141; EC 3.1.11.1]
* xseA (BSY19_1506): exodeoxyribonuclease VII, large subunit [K03601; EC 3.1.11.6]
* xseB (BSY19_1713): exodeoxyribonuclease VII, small subunit [K03602; EC 3.1.11.6]
* recJ (BSY19_4974): single-stranded-DNA-specific exonuclease RecJ [K07462; EC 3.1.-.-]
* recJ (BSY19_2265): single-stranded-DNA-specific exonuclease RecJ [K07462; EC 3.1.-.-]
* ssb4 (BSY19_3043): single-stranded DNA-binding protein [K03111]
* dnaE (BSY19_2532): DNA polymerase III, alpha subunit [K02337; EC 2.7.7.7]
* dnaE1 (BSY19_5290): DNA polymerase III subunit alpha [K02337; EC 2.7.7.7]
* dnaN (BSY19_408): DNA polymerase III, beta subunit [K02338; EC 2.7.7.7]
* dnaX (BSY19_442): DNA polymerase III, subunit gamma and tau [K02343; EC 2.7.7.7]
* holA (BSY19_293): DNA polymerase III, delta subunit [K02340; EC 2.7.7.7]
* BSY19_2848: DNA polymerase III, delta subunit [K02341; EC 2.7.7.7]
* BSY19_5423: exonuclease, DNA polymerase III, epsilon subunit family domain protein [K02342; EC 2.7.7.7]
* dnaQ (BSY19_306): DNA polymerase III, epsilon subunit [K02342; EC 2.7.7.7]
* BSY19_818: exonuclease family protein [K02342; EC 2.7.7.7]
* dnaQ (BSY19_5294): DNA polymerase III, epsilon subunit [K02342; EC 2.7.7.7]
* BSY19_2517: DNA polymerase III chi subunit, HolC family protein [K02339; EC 2.7.7.7]
* ligA (BSY19_4808): DNA ligase, NAD-dependent [K01972; EC 6.5.1.2]
* ligA (BSY19_3523): DNA ligase, NAD-dependent [K01972; EC 6.5.1.2]
* BSY19_5315: D12 class N6 adenine-specific DNA methyltransferase family protein [K06223; EC 2.1.1.72]
* dam (BSY19_4949): DNA adenine methylase family protein [K06223; EC 2.1.1.72]
* dam (BSY19_3362): DNA adenine methylase family protein [K06223; EC 2.1.1.72]

Name of this pathway: Mismatch repair - Allobosea sp. RAC05
KEGG pathway bos03430
Class: Genetic Information Processing > Replication and repair
